Pathway: Aminoacyl-tRNA biosynthesis - Pseudoalteromonas sp. PS1M3
KEGG pathway psps00970
Organism: Pseudoalteromonas sp. PS1M3 (Prokaryotes > Bacteria > other Gammaproteobacteria > Pseudoalteromonas)
Projected from a reference pathway through KEGG orthologs, so not all of it need apply to this organism.
Only part of this genome's gene assignments is listed here.
Class: Genetic Information Processing > Translation

[Reactions]
* L-Tyrosine => L-Tyrosyl-tRNA(Tyr). ATP + L-Tyrosine + tRNA(Tyr) <=> AMP + Diphosphate + L-Tyrosyl-tRNA(Tyr) (R02918, EC 6.1.1.1). Catalysed by tyrosyl-tRNA synthetase: tyrS2 (PS1M3_26590).
* L-Alanine => L-Alanyl-tRNA. ATP + L-Alanine + tRNA(Ala) <=> AMP + Diphosphate + L-Alanyl-tRNA (R03038, EC 6.1.1.7). Catalysed by alanyl-tRNA synthetase: alaS (PS1M3_26710).
* L-Arginine => L-Arginyl-tRNA(Arg). ATP + L-Arginine + tRNA(Arg) <=> AMP + Diphosphate + L-Arginyl-tRNA(Arg) (R03646, EC 6.1.1.19). Catalysed by arginyl-tRNA synthetase: argS (PS1M3_24430).
* L-Asparagine => L-Asparaginyl-tRNA(Asn). ATP + L-Asparagine + tRNA(Asn) <=> AMP + Diphosphate + L-Asparaginyl-tRNA(Asn) (R03648, EC 6.1.1.22). Catalysed by asparaginyl-tRNA synthetase: asnS (PS1M3_16390).
* L-Cysteine => L-Cysteinyl-tRNA(Cys). ATP + L-Cysteine + tRNA(Cys) <=> AMP + Diphosphate + L-Cysteinyl-tRNA(Cys) (R03650, EC 6.1.1.16). Catalysed by cysteinyl-tRNA synthetase: cysS (PS1M3_09380).
* L-Glutamine => Glutaminyl-tRNA. ATP + L-Glutamine + tRNA(Gln) <=> AMP + Diphosphate + Glutaminyl-tRNA (R03652, EC 6.1.1.18). Catalysed by glutaminyl-tRNA synthetase: glnS (PS1M3_16660).
* Glycine => Glycyl-tRNA(Gly). ATP + Glycine + tRNA(Gly) <=> AMP + Diphosphate + Glycyl-tRNA(Gly) (R03654, EC 6.1.1.14). Catalysed by glycyl-tRNA synthetase alpha chain: glyQ (PS1M3_00050); glycyl-tRNA synthetase beta chain: glyS (PS1M3_00060).
* L-Histidine => L-Histidyl-tRNA(His). ATP + L-Histidine + tRNA(His) <=> AMP + Diphosphate + L-Histidyl-tRNA(His) (R03655, EC 6.1.1.21). Catalysed by histidyl-tRNA synthetase: hisS (PS1M3_34550).
* L-Isoleucine => L-Isoleucyl-tRNA(Ile). ATP + L-Isoleucine + tRNA(Ile) <=> AMP + Diphosphate + L-Isoleucyl-tRNA(Ile) (R03656, EC 6.1.1.5). Catalysed by isoleucyl-tRNA synthetase: ileS (PS1M3_22540).
* L-Leucine => L-Leucyl-tRNA. ATP + L-Leucine + tRNA(Leu) <=> AMP + Diphosphate + L-Leucyl-tRNA (R03657, EC 6.1.1.4). Catalysed by leucyl-tRNA synthetase: leuS (PS1M3_21100).
* L-Lysine => L-Lysyl-tRNA. ATP + L-Lysine + tRNA(Lys) <=> AMP + Diphosphate + L-Lysyl-tRNA (R03658, EC 6.1.1.6). Catalysed by lysyl-tRNA synthetase, class II: lysS (PS1M3_26870).
* L-Methionine => L-Methionyl-tRNA. ATP + L-Methionine + tRNA(Met) <=> AMP + Diphosphate + L-Methionyl-tRNA (R03659, EC 6.1.1.10). Catalysed by methionyl-tRNA synthetase: metG (PS1M3_13410).
* L-Phenylalanine => L-Phenylalanyl-tRNA(Phe). ATP + L-Phenylalanine + tRNA(Phe) <=> AMP + Diphosphate + L-Phenylalanyl-tRNA(Phe) (R03660, EC 6.1.1.20). Catalysed by phenylalanyl-tRNA synthetase alpha chain: pheS (PS1M3_11150); phenylalanyl-tRNA synthetase beta chain: pheT (PS1M3_11160).
* L-Proline => L-Prolyl-tRNA(Pro). ATP + L-Proline + tRNA(Pro) <=> AMP + Diphosphate + L-Prolyl-tRNA(Pro) (R03661, EC 6.1.1.15). Catalysed by prolyl-tRNA synthetase: proS (PS1M3_16460).
* L-Serine => L-Seryl-tRNA(Ser). ATP + L-Serine + tRNA(Ser) <=> AMP + Diphosphate + L-Seryl-tRNA(Ser) (R03662, EC 6.1.1.11). Catalysed by seryl-tRNA synthetase: serS (PS1M3_17490).
* L-Threonine => L-Threonyl-tRNA(Thr). ATP + L-Threonine + tRNA(Thr) <=> AMP + Diphosphate + L-Threonyl-tRNA(Thr) (R03663, EC 6.1.1.3). Catalysed by threonyl-tRNA synthetase: thrS (PS1M3_14210).
* L-Tryptophan => L-Tryptophanyl-tRNA(Trp). ATP + L-Tryptophan + tRNA(Trp) <=> AMP + Diphosphate + L-Tryptophanyl-tRNA(Trp) (R03664, EC 6.1.1.2). Catalysed by tryptophanyl-tRNA synthetase: trpS-2 (PS1M3_03340).
* L-Valine => L-Valyl-tRNA(Val). ATP + L-Valine + tRNA(Val) <=> AMP + Diphosphate + L-Valyl-tRNA(Val) (R03665, EC 6.1.1.9). Catalysed by valyl-tRNA synthetase: valS (PS1M3_26030).
* L-Aspartate => L-Aspartyl-tRNA(Asp). tRNA(Asp) + L-Aspartate + ATP <=> L-Aspartyl-tRNA(Asp) + Diphosphate + AMP (R05577, EC 6.1.1.12). Catalysed by aspartyl-tRNA synthetase: aspS (PS1M3_10880).
* L-Glutamate => L-Glutamyl-tRNA(Glu). tRNA(Glu) + L-Glutamate + ATP <=> L-Glutamyl-tRNA(Glu) + Diphosphate + AMP (R05578, EC 6.1.1.17). Catalysed by glutamyl-tRNA synthetase: gltX (PS1M3_24630).
* L-Serine => L-Seryl-tRNA(Sec). ATP + L-Serine + tRNA(Sec) <=> AMP + Diphosphate + L-Seryl-tRNA(Sec) (R08218, EC 6.1.1.11). Catalysed by seryl-tRNA synthetase: serS.

[Other genes on the map]
* PS1M3_t00540: tRNA-Asn [K14220]
* PS1M3_t00550: tRNA-Asn [K14220]
* PS1M3_t00270: tRNA-Asp [K14221]
* PS1M3_t00820: tRNA-Trp [K14235]
* PS1M3_t00970: tRNA-Trp [K14235]
